# Biosynthesis of nucleotide sugars - Streptacidiphilus sp. PB12-B1b
KEGG pathway stpz01250
Organism: Streptacidiphilus sp. PB12-B1b (Prokaryotes > Bacteria > Actinomycetota > Kitasatosporales)
Derived from the reference map by orthology, which does not show that the pathway is active here.
Only part of this genome's gene assignments is listed here.
Class: Pathway map

UDP-MurNAc biosynthesis, Fru-6P => UDP-MurNAc (module M00995, complete in this genome):
1. D-Fructose 6-phosphate => D-Glucosamine 6-phosphate. L-Glutamine + D-Fructose 6-phosphate <=> L-Glutamate + D-Glucosamine 6-phosphate (R00768, EC 2.6.1.16). Catalysed by glutamine---fructose-6-phosphate transaminase (isomerizing): glmS (GXW83_11200).
2. D-Glucosamine 6-phosphate => alpha-D-Glucosamine 1-phosphate. Reaction R02060.
3. alpha-D-Glucosamine 1-phosphate => N-Acetyl-alpha-D-glucosamine 1-phosphate. Acetyl-CoA + alpha-D-Glucosamine 1-phosphate <=> CoA + N-Acetyl-alpha-D-glucosamine 1-phosphate (R05332, EC 2.3.1.157). Catalysed by bifunctional UDP-N-acetylglucosamine pyrophosphorylase / glucosamine-1-phosphate N-acetyltransferase: glmU (GXW83_30610).
4. N-Acetyl-alpha-D-glucosamine 1-phosphate => UDP-N-acetyl-alpha-D-glucosamine. UTP + N-Acetyl-alpha-D-glucosamine 1-phosphate <=> Diphosphate + UDP-N-acetyl-alpha-D-glucosamine (R00416, EC 2.7.7.23). Catalysed by bifunctional UDP-N-acetylglucosamine pyrophosphorylase / glucosamine-1-phosphate N-acetyltransferase: glmU.
5. UDP-N-acetyl-alpha-D-glucosamine => UDP-N-acetyl-3-(1-carboxyvinyl)-D-glucosamine. Phosphoenolpyruvate + UDP-N-acetyl-alpha-D-glucosamine <=> UDP-N-acetyl-3-(1-carboxyvinyl)-D-glucosamine + Orthophosphate (R00660, EC 2.5.1.7). Catalysed by UDP-N-acetylglucosamine 1-carboxyvinyltransferase: murA (GXW83_05795).
6. UDP-N-acetyl-3-(1-carboxyvinyl)-D-glucosamine => UDP-N-acetylmuramate. Reaction R03191 or R03192.

Further reactions:
dTDP-glucose => dTDP-4-oxo-6-deoxy-D-glucose. dTDP-glucose <=> dTDP-4-oxo-6-deoxy-D-glucose + H2O (R06513, EC 4.2.1.46). Catalysed by dTDP-glucose 4,6-dehydratase: rfbB (GXW83_30185).

Modules complete in this genome:
UDP-GlcNAc biosynthesis, prokaryotes, Fru-6P => UDP-GlcNAc (M00909)
UDP-MurNAc biosynthesis, Fru-6P => UDP-MurNAc (M00995)
